One subsystem of Path2Models BMID000000141646, a genome-scale metabolic model of Petrotoga mobilis (strain DSM 10674 / SJ95): 81 reactions and 71 genes.
The model assigns no subsystems; reactions are grouped by the KEGG pathway of their KEGG reaction, so a group may be only a fragment of its pathway. Arrows are two-way because the pipeline did not curate directions.

1. ATP:UMP phosphotransferase, EC 2.7.4.14, 2.7.4.22, 2.7.4.25, 2.7.4.4
   UDP + ADP <=> ATP + UMP(2-)  (intracellular)
   Genes: Pmob_1721 or Pmob_1620 or MetaCyc_GH51_1768_MONOMER or MetaCyc_GH51_1662_MONOMER

2. UMP:diphosphate phospho-alpha-D-ribosyltransferase, EC 2.4.2.9
   uracil + 5-phosphoribosyl diphosphate <=> diphosphate(3-) + UMP(2-)  (intracellular)
   Genes: Pmob_1787 or MetaCyc_GH51_1834_MONOMER

3. Orotidine-5'-phosphate:diphosphate phospho-alpha-D-ribosyl-transferase, EC 2.4.2.10
   orotate + 5-phosphoribosyl diphosphate <=> diphosphate(3-) + orotidine 5'-phosphate(3-)  (intracellular)
   Genes: Pmob_0032 or MetaCyc_GH51_32_MONOMER

4. orotidine-5'-phosphate carboxy-lyase (UMP-forming), EC 4.1.1.23
   H(+) + orotidine 5'-phosphate(3-) <=> CO(2) + UMP(2-)  (intracellular)
   Genes: Pmob_0659 or MetaCyc_GH51_682_MONOMER

5. N-Carbamoyl-beta-alanine amidohydrolase, EC 3.5.1.6
   2 H(+) + H2O + N-carbamoyl-beta-alaninate <=> CO(2) + beta-alanine zwitterion + NH4(+)  (intracellular)

6. UTP:ammonia ligase (ADP-forming), EC 6.3.4.2
   2 H(+) + CTP(3-) + ADP + phosphate <=> UTP (3-) + NH4(+) + ATP  (intracellular)
   Genes: Pmob_1012

7. Cytidine aminohydrolase, EC 3.5.4.5
   H(+) + H2O + cytidine <=> NH4(+) + uridine  (intracellular)
   Genes: Pmob_1828 or MetaCyc_GH51_1876_MONOMER

8. dCMP aminohydrolase, EC 3.5.4.12, 3.5.4.14
   H(+) + H2O + dCMP(2-) <=> NH4(+) + dUMP  (intracellular)
   Genes: Pmob_0204 or MetaCyc_GH51_206_MONOMER

9. 5,10-methylenetetrahydrofolate,NADPH:dUMP C-methyltransferase, EC 2.1.1.148
   H(+) + (6R)-5,10-methylenetetrahydrofolate + dUMP + NADPH <=> dTMP + NADP(+) + (6S)-5,6,7,8-tetrahydrofolate  (intracellular)
   Genes: Pmob_1229 or MetaCyc_GH51_1263_MONOMER

10. ATP:dTMP phosphotransferase, EC 2.7.4.12, 2.7.4.9
   dTDP + ADP <=> dTMP + ATP  (intracellular)
   Genes: Pmob_1096 or MetaCyc_GH51_1130_MONOMER

11. Thymidylate 5'-phosphohydrolase, EC 3.1.3.35, 3.1.3.5
   H2O + dTMP <=> thymidine + phosphate  (intracellular)
   Genes: Pmob_0048 or Pmob_0601

12. ATP:thymidine 5'-phosphotransferase, EC 2.7.1.21
   H(+) + dTMP + ADP <=> ATP + thymidine  (intracellular)
   Genes: Pmob_1500 or MetaCyc_GH51_1539_MONOMER

13. thymidine:phosphate deoxy-alpha-D-ribosyltransferase, EC 2.4.2.2, 2.4.2.4
   thymidine + phosphate <=> thymine + 2-deoxy-alpha-D-ribose 1-phosphate(2-)  (intracellular)
   Genes: MetaCyc_GH51_909_MONOMER

14. deoxyuridine:orthophosphate 2-deoxy-D-ribosyltransferase, EC 2.4.2.1, 2.4.2.2, 2.4.2.23, 2.4.2.4
   2'-deoxyuridine + phosphate <=> uracil + 2-deoxy-alpha-D-ribose 1-phosphate(2-)  (intracellular)
   Genes: Pmob_0573 or Pmob_1371 or MetaCyc_GH51_909_MONOMER

15. Uridine:phosphate alpha-D-ribosyltransferase, EC 2.4.2.2, 2.4.2.3
   uridine + phosphate <=> uracil + alpha-D-ribose 1-phosphate(2-)  (intracellular)
   Genes: Pmob_0304 or MetaCyc_GH51_309_MONOMER

16. Cytidine:orthophosphate alpha-D-ribosyltransferase, EC 2.4.2.2
   cytidine + phosphate <=> alpha-D-ribose 1-phosphate(2-) + cytosine  (intracellular)
   Genes: Pmob_0877

17. Cytidine ribohydrolase, EC 3.2.2.1, 3.2.2.3, 3.2.2.8
   H2O + cytidine <=> beta-D-ribose + cytosine  (intracellular)
   Genes: Pmob_0877

18. Cytosine aminohydrolase, EC 3.5.4.1
   H(+) + H2O + cytosine <=> NH4(+) + uracil  (intracellular)

19. Deoxycytidine aminohydrolase, EC 3.5.4.14, 3.5.4.5
   H(+) + H2O + 2'-deoxycytidine <=> NH4(+) + 2'-deoxyuridine  (intracellular)
   Genes: Pmob_1828

20. ATP:deoxyuridine 5'-phosphotransferase, EC 2.7.1.21, 2.7.1.76
   H(+) + dUMP + ADP <=> ATP + 2'-deoxyuridine  (intracellular)
   Genes: Pmob_1500 or MetaCyc_GH51_1539_MONOMER

21. dCTP aminohydrolase, EC 3.5.4.13, 3.5.4.14
   H(+) + H2O + dCTP(3-) <=> NH4(+) + dUTP(3-)  (intracellular)

22. dUTP:uridine 5'-phosphotransferase, EC 2.7.1.48
   2 H(+) + dUDP + UMP(2-) <=> uridine + dUTP(3-)  (intracellular)
   Genes: Pmob_1435

23. dUTP:cytidine 5'-phosphotransferase, EC 2.7.1.48
   2 H(+) + CMP + dUDP <=> cytidine + dUTP(3-)  (intracellular)
   Genes: Pmob_1435

24. ATP:cytidine 5'-phosphotransferase, EC 2.7.1.-, 2.7.1.48, 2.7.1.76
   H(+) + CMP + ADP <=> ATP + cytidine  (intracellular)
   Genes: Pmob_1435

25. UTP:cytidine 5'-phosphotransferase, EC 2.7.1.48
   2 H(+) + UDP + CMP <=> UTP (3-) + cytidine  (intracellular)
   Genes: Pmob_1435

26. GTP:cytidine 5'-phosphotransferase, EC 2.7.1.-, 2.7.1.48
   H(+) + cytidine + GTP <=> H(+) + GDP(2-) + CMP  (intracellular)
   Genes: Pmob_1435

27. GTP:uridine 5'-phosphotransferase, EC 2.7.1.48
   H(+) + uridine + GTP <=> H(+) + GDP(2-) + UMP(2-)  (intracellular)
   Genes: Pmob_1435 or MetaCyc_GH51_1472_MONOMER

28. ATP:uridine 5'-phosphotransferase, EC 2.7.1.48
   H(+) + ADP + UMP(2-) <=> uridine + ATP  (intracellular)
   Genes: Pmob_1435 or MetaCyc_GH51_1472_MONOMER

29. UTP:uridine 5'-phosphotransferase, EC 2.7.1.48
   2 H(+) + UDP + UMP(2-) <=> UTP (3-) + uridine  (intracellular)
   Genes: Pmob_1435

30. ITP:uridine 5'-phosphotransferase, EC 2.7.1.48
   2 H(+) + UMP(2-) + IDP <=> uridine + ITP(3-)  (intracellular)
   Genes: Pmob_1435

31. ITP:cytidine 5'-phosphotransferase, EC 2.7.1.48
   2 H(+) + CMP + IDP <=> cytidine + ITP(3-)  (intracellular)
   Genes: Pmob_1435

32. dATP:cytidine 5'-phosphotransferase, EC 2.7.1.48
   H(+) + CMP + dADP <=> dATP + cytidine  (intracellular)
   Genes: Pmob_1435

33. dGTP:cytidine 5'-phosphotransferase, EC 2.7.1.48
   2 H(+) + CMP + dGDP <=> cytidine + dGTP(3-)  (intracellular)
   Genes: Pmob_1435

34. dTTP:cytidine 5'-phosphotransferase, EC 2.7.1.48
   2 H(+) + dTDP + CMP <=> cytidine + dTTP(3-)  (intracellular)
   Genes: Pmob_1435

35. dCTP:cytidine 5'-phosphotransferase, EC 2.7.1.48
   2 H(+) + CMP + dCDP <=> cytidine + dCTP(3-)  (intracellular)
   Genes: Pmob_1435

36. Cytidine-5'-monophosphate phosphohydrolase, EC 3.1.3.1, 3.1.3.2, 3.1.3.5
   H2O + CMP <=> cytidine + phosphate  (intracellular)
   Genes: Pmob_0048 or Pmob_0601

37. dCTP:uridine 5'-phosphotransferase, EC 2.7.1.48
   2 H(+) + dCDP + UMP(2-) <=> uridine + dCTP(3-)  (intracellular)
   Genes: Pmob_1435

38. 2'-Deoxyuridine 5'-triphosphate:oxydized-thioredoxin 2'-oxidoreductase, EC 1.17.4.2
   thioredoxin + CTP(3-) <=> thioredoxin disulfide + H2O + dCTP(3-)  (intracellular)
   Genes: Pmob_0978

39. ATP:dCDP phosphotransferase, EC 2.7.4.6
   H(+) + ATP + dCDP <=> dCTP(3-) + ADP  (intracellular)
   Genes: Pmob_0907 or MetaCyc_GH51_939_MONOMER

40. Deoxycytidine triphosphate:DNA deoxynucleotidyltransferase (DNA-directed), EC 2.7.7.7
   diphosphate(3-) + DNA <=> dCTP(3-) + DNA  (intracellular)
   Genes: Pmob_0077 or Pmob_0149 or Pmob_0737 or Pmob_0868 or Pmob_1171 or Pmob_1414 or Pmob_1483 or Pmob_1808 or Pmob_1943

41. deoxythymidine triphosphate:DNA deoxynucleotidyltransferase (DNA-directed), EC 2.7.7.7
   diphosphate(3-) + DNA <=> dTTP(3-) + DNA  (intracellular)
   Genes: Pmob_0077 or Pmob_0149 or Pmob_0737 or Pmob_0868 or Pmob_1171 or Pmob_1414 or Pmob_1483 or Pmob_1808 or Pmob_1943

42. dTTP:uridine 5'-phosphotransferase, EC 2.7.1.48
   2 H(+) + dTDP + UMP(2-) <=> uridine + dTTP(3-)  (intracellular)
   Genes: Pmob_1435

43. ATP:dTDP phosphotransferase, EC 2.7.4.6
   H(+) + dTDP + ATP <=> dTTP(3-) + ADP  (intracellular)
   Genes: Pmob_0907 or MetaCyc_GH51_939_MONOMER

44. dATP:uridine 5'-phosphotransferase, EC 2.7.1.48
   H(+) + dADP + UMP(2-) <=> dATP + uridine  (intracellular)
   Genes: Pmob_1435

45. dGTP:uridine 5'-phosphotransferase, EC 2.7.1.48
   2 H(+) + dGDP + UMP(2-) <=> uridine + dGTP(3-)  (intracellular)
   Genes: Pmob_1435

46. Uridine 5'-monophosphate phosphohydrolase, EC 3.1.3.1, 3.1.3.2, 3.1.3.25, 3.1.3.31, 3.1.3.5, 3.1.4.16
   H2O + UMP(2-) <=> uridine + phosphate  (intracellular)
   Genes: Pmob_0048 or Pmob_0601

47. 2'-Deoxyuridine 5'-diphosphate:oxidized-thioredoxin 2'-oxidoreductase, EC 1.17.4.1
   thioredoxin + UDP <=> thioredoxin disulfide + H2O + dUDP  (intracellular)
   Genes: Pmob_1872

48. ATP:dUDP phosphotransferase, EC 2.7.4.6
   H(+) + ATP + dUDP <=> dUTP(3-) + ADP  (intracellular)
   Genes: Pmob_0907 or MetaCyc_GH51_939_MONOMER

49. 2'-Deoxyuridine 5'-triphosphate:oxydized-thioredoxin 2'-oxidoreductase, EC 1.17.4.2
   thioredoxin disulfide + H2O + dUTP(3-) <=> UTP (3-) + thioredoxin  (intracellular)
   Genes: Pmob_0978

50. NADPH:oxidized-thioredoxin oxidoreductase, EC 1.6.4.5, 1.8.1.9
   H(+) + thioredoxin disulfide + NADPH <=> thioredoxin + NADP(+)  (intracellular)
   Genes: Pmob_0567 or MetaCyc_GH51_583_MONOMER

51. 5,6-Dihydrothymine:NADP+ oxidoreductase, EC 1.3.1.2
   H(+) + thymine + NADPH <=> NADP(+) + 5,6-dihydrothymine  (intracellular)
   Genes: MetaCyc_GH51_1790_MONOMER

52. 5,6-Dihydrothymine amidohydrolase, EC 3.5.2.2
   H2O + 5,6-dihydrothymine <=> H(+) + 3-ureido-isobutyrate  (intracellular)
   Genes: Pmob_1730 or MetaCyc_GH51_1777_MONOMER

53. 5,6-Dihydrouracil:NADP+ oxidoreductase, EC 1.3.1.1, 1.3.1.2
   H(+) + uracil + NADPH <=> NADP(+) + 5,6-dihydrouracil  (intracellular)

54. 5,6-Dihydrouracil amidohydrolase, EC 3.5.2.2
   H2O + 5,6-dihydrouracil <=> H(+) + N-carbamoyl-beta-alaninate  (intracellular)
   Genes: Pmob_1730 or MetaCyc_GH51_1777_MONOMER

55. 2'-Deoxycytidine diphosphate:oxidized-thioredoxin 2'-oxidoreductase, EC 1.17.4.1
   thioredoxin + CDP <=> thioredoxin disulfide + H2O + dCDP  (intracellular)
   Genes: Pmob_1872 or MetaCyc_GH51_1927_MONOMER

56. ATP:dCMP phosphotransferase, EC 2.7.4.14, 2.7.4.25, 2.7.4.-
   dCDP + ADP <=> dCMP(2-) + ATP  (intracellular)
   Genes: Pmob_1620 or MetaCyc_GH51_1662_MONOMER

57. 2'-Deoxycytidine 5'-monophosphate phosphohydrolase, EC 3.1.3.-, 3.1.3.5
   H2O + dCMP(2-) <=> 2'-deoxycytidine + phosphate  (intracellular)
   Genes: Pmob_0048 or Pmob_0601

58. dCDP nucleotidohydrolase, EC 3.6.1.12, 3.6.1.15, 3.6.1.19, 3.6.1.6, 3.6.1.9
   H2O + dCDP <=> H(+) + dCMP(2-) + phosphate  (intracellular)
   Genes: Pmob_1620

59. UTP:RNA uridylyltransferase, EC 2.7.7.48, 2.7.7.52, 2.7.7.6
   diphosphate(3-) + A 3'-phosphopolynucleotide <=> UTP (3-) + A 3'-phosphopolynucleotide  (intracellular)
   Genes: Pmob_0101 or Pmob_0354 or Pmob_0355 or Pmob_0762

60. polyribonucleotide:phosphate uridylyltransferase, EC 2.7.7.8
   UDP + A 3'-phosphopolynucleotide <=> A 3'-phosphopolynucleotide + phosphate  (intracellular)
   Genes: Pmob_0569

61. CTP:RNA cytidylyltransferase (DNA-directed), EC 2.7.7.48, 2.7.7.6
   A 3'-phosphopolynucleotide + CTP(3-) <=> diphosphate(3-) + A 3'-phosphopolynucleotide  (intracellular)
   Genes: Pmob_0101 or Pmob_0354 or Pmob_0355 or Pmob_0762

62. polyribonucleotide:phosphate cytidylyltransferase, EC 2.7.7.8
   CDP + A 3'-phosphopolynucleotide <=> A 3'-phosphopolynucleotide + phosphate  (intracellular)
   Genes: Pmob_0569

63. Uridine triphosphate pyrophosphohydrolase, EC 3.1.3.31, 3.1.4.1, 3.6.1.19, 3.6.1.23, 3.6.1.8, 3.6.1.9
   H(+) + diphosphate(3-) + UMP(2-) <=> UTP (3-) + H2O  (intracellular)
   Genes: Pmob_1062 or Pmob_1909

64. ATP:UDP phosphotransferase, EC 2.7.4.6
   H(+) + UDP + ATP <=> UTP (3-) + ADP  (intracellular)
   Genes: Pmob_0907

65. UTP:L-glutamine amido-ligase (ADP-forming), EC 6.3.4.2
   2 H(+) + CTP(3-) + ADP + L-glutamate + phosphate <=> UTP (3-) + H2O + ATP + L-glutamine zwitterion  (intracellular)
   Genes: Pmob_1012 or MetaCyc_GH51_1045_MONOMER

66. hydrogen-carbonate:L-glutamine amido-ligase (ADP-forming, carbamate-phosphorylating), EC 6.3.5.5
   H2O + 2 ATP + L-glutamine zwitterion + bicarbonate <=> 2 H(+) + carbamoyl phosphate(2-) + 2 ADP + L-glutamate + phosphate  (intracellular)
   Genes: Pmob_1699 or Pmob_1700 or MetaCyc_GH51_1744_MONOMER or MetaCyc_GH51_1745_MONOMER

67. carbamoyl-phosphate:L-aspartate carbamoyltransferase, EC 2.1.3.2
   H(+) + N-carbamoyl-L-aspartate(2-) + phosphate <=> carbamoyl phosphate(2-) + L-aspartate(1-)  (intracellular)
   Genes: Pmob_0977 or MetaCyc_GH51_1010_MONOMER

68. UTP phosphohydrolase, EC 3.1.3.31, 3.1.3.8, 3.6.1.15, 3.6.1.28, 3.6.1.3, 3.6.1.39, 3.6.1.5, 3.6.1.6, 3.6.1.9, 3.6.3.44, 3.6.4.1, 3.6.4.12, 3.6.4.13, 3.6.4.2, 3.6.4.8, 3.6.4.9
   H(+) + H(+) + UDP + phosphate <=> UTP (3-) + H2O  (intracellular)
   Genes: MetaCyc_GH51_1789_MONOMER

69. dUTP nucleotidohydrolase, EC 3.6.1.19, 3.6.1.23
   H2O + dUTP(3-) <=> H(+) + diphosphate(3-) + dUMP  (intracellular)
   Genes: Pmob_1062 or Pmob_1909

70. ATP:dUMP phosphotransferase, EC 2.7.4.14, 2.7.4.22, 2.7.4.25, 2.7.4.4, 2.7.4.9, 2.7.4.-
   dUDP + ADP <=> dUMP + ATP  (intracellular)
   Genes: Pmob_1096

71. 5,10-Methylenetetrahydrofolate:dUMP C-methyltransferase, EC 2.1.1.45
   (6R)-5,10-methylenetetrahydrofolate + dUMP <=> dTMP + dihydrofolate(2-)  (intracellular)

72. UDP phosphohydrolase, EC 3.1.3.31, 3.6.1.15, 3.6.1.22, 3.6.1.42, 3.6.1.5, 3.6.1.6, 3.6.1.9, 3.6.4.9
   UDP + H2O <=> H(+) + UMP(2-) + phosphate  (intracellular)

73. uracil hydro-lyase (adding D-ribose 5-phosphate;pseudouridine-5'-phosphate-forming), EC 3.2.-.-, 4.2.1.70
   H2O + pseudouridine 5'-phosphate(2-) <=> uracil + D-ribose 5-phosphate  (intracellular)
   Genes: Pmob_0900

74. (S)-dihydroorotate:fumarate oxidoreductase, EC 1.3.98.1
   orotate + succinate(2-) <=> (S)-dihydroorotate + fumarate(2-)  (intracellular)
   Genes: Pmob_0657 or MetaCyc_GH51_680_MONOMER or MetaCyc_GH51_1790_MONOMER

75. (S)-dihydroorotate amidohydrolase, EC 3.5.2.3
   H2O + (S)-dihydroorotate <=> H(+) + N-carbamoyl-L-aspartate(2-)  (intracellular)
   Genes: Pmob_0660 or MetaCyc_GH51_683_MONOMER

76. (S)-dihydroorotate:quinone oxidoreductase, EC 1.3.5.2
   orotate + a quinol <=> a quinone + (S)-dihydroorotate  (intracellular)
   Genes: Pmob_0657

77. (S)-dihydroorotate:NAD+ oxidoreductase, EC 1.3.1.14, 1.3.3.2, 1.3.99.11
   H(+) + NADH(2-) + orotate <=> (S)-dihydroorotate + NAD(+)  (intracellular)
   Genes: Pmob_0657 or MetaCyc_GH51_680_MONOMER or MetaCyc_GH51_681_MONOMER or MetaCyc_GH51_1790_MONOMER

78. ATP:CDP phosphotransferase, EC 2.7.4.3, 2.7.4.6
   H(+) + CDP + ATP <=> CTP(3-) + ADP  (intracellular)
   Genes: Pmob_0907 or MetaCyc_GH51_939_MONOMER

79. CTP phosphohydrolase, EC 3.1.3.2, 3.1.3.8, 3.1.4.16, 3.1.4.37, 3.6.1.15, 3.6.1.28, 3.6.1.3, 3.6.1.5, 3.6.1.6, 3.6.1.9, 3.6.3.44, 3.6.4.1, 3.6.4.12, 3.6.4.13, 3.6.4.2, 3.6.4.8, 3.6.4.9
   H2O + CTP(3-) <=> H(+) + CDP + phosphate  (intracellular)
   Genes: MetaCyc_GH51_1789_MONOMER

80. ATP:CMP phosphotransferase, EC 2.7.4.14, 2.7.4.25, 2.7.4.3
   CDP + ADP <=> ATP + CMP  (intracellular)
   Genes: Pmob_1620 or MetaCyc_GH51_1662_MONOMER

81. CDP phosphohydrolase, EC 3.1.3.2, 3.1.3.31, 3.1.4.16, 3.1.4.37, 3.6.1.15, 3.6.1.5, 3.6.1.6, 3.6.1.9, 3.6.4.9
   H2O + CDP <=> H(+) + CMP + phosphate  (intracellular)

Subsystem: Pyrimidine metabolism